One subsystem of BiGGr 562_28729, a genome-scale metabolic model of Escherichia coli (genome 562.28729): 132 reactions and 105 genes.
The model file names no subsystems; reactions are grouped by the subsystem or pathway that their identifiers have in BiGG, VMH, KEGG or MetaCyc, so a group may be only a fragment of its pathway.

1. N-acetylmuramate transport via diffusion (extracellular to periplasm)
   N-Acetylmuramate [extracellular space] → N-Acetylmuramate [periplasm]
   Genes: BAIKNLFN_01757 or BAIKNLFN_02533 or BAIKNLFN_03539 or BAIKNLFN_04479

2. N-acetylmuramate transport via PEP:Pyr PTS (periplasm)
   N-Acetylmuramate [periplasm] + phosphonatoenolpyruvate [cytosol] → N-acetyl-beta-muramate 6-phosphate [cytosol] + pyruvate [cytosol]
   Genes: BAIKNLFN_04750 and BAIKNLFN_04749 and BAIKNLFN_04748 and BAIKNLFN_04761

3. Nitrate reductase (Ubiquinol-8)
   nitrate [periplasm] + ubiquinol-8 [cytosol] → H2O [periplasm] + nitrite [periplasm] + ubiquinone-8 [cytosol]
   Genes: BAIKNLFN_04468 and BAIKNLFN_04465 and BAIKNLFN_04467 and BAIKNLFN_04469 and BAIKNLFN_04466

4. Nitrite Reductase (Menaquinole-8, periplasm)
   2 hydron [periplasm] + 3 menaquinol-8 [cytosol] + nitrite [periplasm] → 2 H2O [periplasm] + 3 menaquinone-8 [cytosol] + ammonium [periplasm]
   Genes: BAIKNLFN_01037 and BAIKNLFN_01038 and BAIKNLFN_01039 and BAIKNLFN_01040

5. DsbA protein reoxidation reaction (anaerobic)
   Periplasmic protein disulfide isomerase I (reduced) [periplasm] + menaquinone-8 [cytosol] → Periplasmic protein disulfide isomerase I (oxidized) [periplasm] + menaquinol-8 [cytosol]
   Genes: BAIKNLFN_03053 and BAIKNLFN_00681

6. Nitrate reductase (Menaquinol-8) (periplasm)
   2 hydron [cytosol] + menaquinol-8 [cytosol] + nitrate [cytosol] → H2O [cytosol] + 2 hydron [periplasm] + menaquinone-8 [cytosol] + nitrite [cytosol]
   Genes: (BAIKNLFN_03454 and BAIKNLFN_03453 and BAIKNLFN_03455 and BAIKNLFN_03456) or (BAIKNLFN_03096 and BAIKNLFN_03099 and BAIKNLFN_03098 and BAIKNLFN_03097)

7. thymidine transport in via proton symport (periplasm)
   hydron [periplasm] + thymidine [periplasm] ⇌ hydron [cytosol] + thymidine [cytosol]
   Genes: BAIKNLFN_04738

8. adenosine transport in via proton symport (periplasm)
   adenosine [periplasm] + hydron [periplasm] ⇌ adenosine [cytosol] + hydron [cytosol]
   Genes: BAIKNLFN_04738

9. cytidine transport in via proton symport (periplasm)
   cytidine [periplasm] + hydron [periplasm] ⇌ cytidine [cytosol] + hydron [cytosol]
   Genes: BAIKNLFN_04738

10. Nitrate reductase (Ubiquinol-8) (periplasm)
   2 hydron [cytosol] + nitrate [cytosol] + ubiquinol-8 [cytosol] → H2O [cytosol] + 2 hydron [periplasm] + nitrite [cytosol] + ubiquinone-8 [cytosol]
   Genes: (BAIKNLFN_03454 and BAIKNLFN_03453 and BAIKNLFN_03455 and BAIKNLFN_03456) or (BAIKNLFN_03096 and BAIKNLFN_03099 and BAIKNLFN_03098 and BAIKNLFN_03097)

11. Coprogen transport via ton system (extracellular)
   Coprogen [extracellular space] + hydron [periplasm] → Coprogen [periplasm] + hydron [cytosol]
   Genes: BAIKNLFN_02870 and BAIKNLFN_03127 and BAIKNLFN_05421 and BAIKNLFN_05422

12. Coprogen transport via ABC system (periplasm)
   ATP(4-) [cytosol] + Coprogen [periplasm] + H2O [cytosol] → ADP(3-) [cytosol] + Coprogen [cytosol] + hydron [cytosol] + phosphate [cytosol]
   Genes: BAIKNLFN_01610 and BAIKNLFN_01612 and BAIKNLFN_01611

13. Ferric-dicitrate transport via ton system (extracellular)
   Fe(III)dicitrate [extracellular space] + hydron [periplasm] → Fe(III)dicitrate [periplasm] + hydron [cytosol]
   Genes: BAIKNLFN_03127 and BAIKNLFN_05421 and BAIKNLFN_05422 and BAIKNLFN_01313

14. Iron transport from ferric-dicitrate via ABC system (periplasm)
   ATP(4-) [cytosol] + Fe(III)dicitrate [periplasm] + H2O [cytosol] → ADP(3-) [cytosol] + 2 citrate(3-) [cytosol] + iron(3+) [cytosol] + hydron [cytosol] + phosphate [cytosol]
   Genes: BAIKNLFN_01309 and BAIKNLFN_01310 and BAIKNLFN_01311 and BAIKNLFN_01312

15. Fe-enterobactin transport via ton system (extracellular)
   Fe-enterobactin [extracellular space] + hydron [periplasm] → Fe-enterobactin [periplasm] + hydron [cytosol]
   Genes: BAIKNLFN_02115 and BAIKNLFN_03127 and BAIKNLFN_05421 and BAIKNLFN_05422

16. Fe-enterobactin transport via ABC system (periplasm)
   ATP(4-) [cytosol] + Fe-enterobactin [periplasm] + H2O [cytosol] → ADP(3-) [cytosol] + Fe-enterobactin [cytosol] + hydron [cytosol] + phosphate [cytosol]
   Genes: BAIKNLFN_02121 and BAIKNLFN_02124 and BAIKNLFN_02122 and BAIKNLFN_02120

17. Ferroxamine (minus Fe3) secretion (to extracellular)
   Ferroxamine minus Fe(3) [periplasm] + hydron [periplasm] → Ferroxamine minus Fe(3) [extracellular space] + hydron [cytosol]

18. Fe(III)hydroxamate unloaded secretion (extracellular)
   Fe(III)hydoxamate, unloaded [periplasm] + hydron [periplasm] → Fe(III)hydoxamate, unloaded [extracellular space] + hydron [cytosol]

19. Ferroxamine (minus Fe3) secretion (to periplasm)
   Ferroxamine minus Fe(3) [cytosol] + hydron [periplasm] → Ferroxamine minus Fe(3) [periplasm] + hydron [cytosol]

20. Ferrichrome (minus Fe) secretion (to periplasm)
   Ferrichrome minus Fe(III) [cytosol] + hydron [periplasm] → Ferrichrome minus Fe(III) [periplasm] + hydron [cytosol]

21. Ferrichrome (minus Fe) secretion (to extracellular)
   Ferrichrome minus Fe(III) [periplasm] + hydron [periplasm] → Ferrichrome minus Fe(III) [extracellular space] + hydron [cytosol]

22. Nitrite Reductase (Ubiquinole-8, periplasm)
   2 hydron [periplasm] + nitrite [periplasm] + 3 ubiquinol-8 [cytosol] → 2 H2O [periplasm] + ammonium [periplasm] + 3 ubiquinone-8 [cytosol]
   Genes: BAIKNLFN_01037 and BAIKNLFN_01038 and BAIKNLFN_01039 and BAIKNLFN_01040

23. GlcNAc-anhMurNAc tripeptide transport in via proton symport (periplasm)
   N-Acetyl-D-glucosamine(anhydrous)N-Acetylmuramyl-tripeptide [periplasm] + hydron [periplasm] → N-Acetyl-D-glucosamine(anhydrous)N-Acetylmuramyl-tripeptide [cytosol] + hydron [cytosol]
   Genes: BAIKNLFN_01924

24. GlcNAc-anhMurNAc tetrapeptide transport in via proton symport (periplasm)
   N-Acetyl-D-glucosamine(anhydrous)N-Acetylmuramyl-tetrapeptide [periplasm] + hydron [periplasm] → N-Acetyl-D-glucosamine(anhydrous)N-Acetylmuramyl-tetrapeptide [cytosol] + hydron [cytosol]
   Genes: BAIKNLFN_01924

25. GlcNAc-anhMurNAc transport in via proton symport (periplasm)
   N-Acetyl-D-glucosamine(anhydrous)N-Acetylmuramic acid [periplasm] + hydron [periplasm] → N-Acetyl-D-glucosamine(anhydrous)N-Acetylmuramic acid [cytosol] + hydron [cytosol]
   Genes: BAIKNLFN_01924

26. Coprogen unloaded secretion
   Coprogen unloaded (no Fe(III)) [cytosol] + hydron [periplasm] → Coprogen unloaded (no Fe(III)) [periplasm] + hydron [cytosol]

27. Coprogen unloaded secretion (extracellular)
   Coprogen unloaded (no Fe(III)) [periplasm] + hydron [periplasm] → Coprogen unloaded (no Fe(III)) [extracellular space] + hydron [cytosol]

28. Ferrichrome transport via ton system (extracellular)
   Ferrichrome [extracellular space] + hydron [periplasm] → Ferrichrome [periplasm] + hydron [cytosol]
   Genes: BAIKNLFN_03127 and BAIKNLFN_05421 and BAIKNLFN_05422 and BAIKNLFN_01609

29. Ferrichrome transport via ABC system (periplasm)
   ATP(4-) [cytosol] + Ferrichrome [periplasm] + H2O [cytosol] → ADP(3-) [cytosol] + Ferrichrome [cytosol] + hydron [cytosol] + phosphate [cytosol]
   Genes: BAIKNLFN_01612 and BAIKNLFN_01611 and BAIKNLFN_01610

30. Aerobactin transport via ton system (extracellular)
   Aerobactin [extracellular space] + hydron [periplasm] → Aerobactin [periplasm] + hydron [cytosol]

31. Aerobactin transport via ABC system (periplasm)
   Aerobactin [periplasm] + ATP(4-) [cytosol] + H2O [cytosol] → ADP(3-) [cytosol] + Aerobactin [cytosol] + hydron [cytosol] + phosphate [cytosol]
   Genes: BAIKNLFN_01610 and BAIKNLFN_01612 and BAIKNLFN_01611

32. Fe(III)hydroxamine transport via ton system (extracellular)
   Fe(III)hydroxamate [extracellular space] + hydron [periplasm] → Fe(III)hydroxamate [periplasm] + hydron [cytosol]
   Genes: BAIKNLFN_03127 and BAIKNLFN_05421 and BAIKNLFN_05422 and BAIKNLFN_01609

33. Ferric-dicitrate transport via ABC system (periplasm)
   ATP(4-) [cytosol] + Fe(III)hydroxamate [periplasm] + H2O [cytosol] → ADP(3-) [cytosol] + Fe(III)hydroxamate [cytosol] + hydron [cytosol] + phosphate [cytosol]
   Genes: BAIKNLFN_01610 and BAIKNLFN_01611 and BAIKNLFN_01612

34. Fe(III)hydroxamate unloaded secretion
   Fe(III)hydoxamate, unloaded [cytosol] + hydron [periplasm] → Fe(III)hydoxamate, unloaded [periplasm] + hydron [cytosol]

35. Ferric 2,3-dihydroxybenzoylserine transport via ton system (extracellular)
   Ferric 2,3-dihydroxybenzoylserine [extracellular space] + hydron [periplasm] → Ferric 2,3-dihydroxybenzoylserine [periplasm] + hydron [cytosol]
   Genes: (BAIKNLFN_03127 and BAIKNLFN_05421 and BAIKNLFN_05422 and BAIKNLFN_02407) or (BAIKNLFN_03127 and BAIKNLFN_05421 and BAIKNLFN_05422 and BAIKNLFN_04403)

36. Ferroxamine transport via ton system (extracellular)
   Generic ferrioxamine-Fe-III [extracellular space] + hydron [periplasm] → Generic ferrioxamine-Fe-III [periplasm] + hydron [cytosol]
   Genes: BAIKNLFN_01609 and BAIKNLFN_03127 and BAIKNLFN_05421 and BAIKNLFN_05422

37. Ferroxamine transport via ABC system (periplasm)
   ATP(4-) [cytosol] + Generic ferrioxamine-Fe-III [periplasm] + H2O [cytosol] → ADP(3-) [cytosol] + Generic ferrioxamine-Fe-III [cytosol] + hydron [cytosol] + phosphate [cytosol]
   Genes: BAIKNLFN_01611 and BAIKNLFN_01612 and BAIKNLFN_01610

38. 2,3-diaminopropionate transport in via proton symport
   2,3-diaminopropionate [periplasm] + hydron [periplasm] → 2,3-diaminopropionate [cytosol] + hydron [cytosol]

39. Fusidic acid transport via TolC system
   Fusidic acid [periplasm] + hydron [periplasm] → Fusidic acid [extracellular space] + hydron [cytosol]
   Genes: (BAIKNLFN_01953 and BAIKNLFN_05447 and BAIKNLFN_01952) or (BAIKNLFN_01953 and BAIKNLFN_05447 and BAIKNLFN_04793)

40. Fusidic acid transport via diffusion (extracellular to periplasm)
   Fusidic acid [extracellular space] ⇌ Fusidic acid [periplasm]
   Genes: BAIKNLFN_04479 or BAIKNLFN_02533 or BAIKNLFN_03539 or BAIKNLFN_01757

41. Indole transport via proton symport, irreversible (periplasm)
   hydron [periplasm] + 3H-indole [periplasm] → hydron [cytosol] + 3H-indole [cytosol]
   Genes: BAIKNLFN_05577

42. 1-O-methyl-Beta-D-glucuronate transport via proton symport (periplasm)
   hydron [periplasm] + 1-O-methyl-Beta-D-glucuronate [periplasm] → hydron [cytosol] + 1-O-methyl-Beta-D-glucuronate [cytosol]
   Genes: BAIKNLFN_03659

43. Nitrate reductase (Menaquinol-8) (periplasm)
   menaquinol-8 [cytosol] + nitrate [periplasm] → H2O [periplasm] + menaquinone-8 [cytosol] + nitrite [periplasm]
   Genes: BAIKNLFN_04469 and BAIKNLFN_04466 and BAIKNLFN_04465

44. L-ascorbate transport via PEP:Pyr PTS (periplasm)
   L-ascorbic acid [periplasm] + phosphonatoenolpyruvate [cytosol] → L-ascorbate-6-phosphate [cytosol] + pyruvate [cytosol]
   Genes: BAIKNLFN_01215 and BAIKNLFN_01213 and BAIKNLFN_04748 and BAIKNLFN_04749 and BAIKNLFN_01214

45. Maltotriose transport via diffusion (extracellular to periplasm) irreversible
   Maltotriose [extracellular space] → Maltotriose [periplasm]
   Genes: BAIKNLFN_00929

46. Maltotriose transport via ABC system (periplasm)
   ATP(4-) [cytosol] + H2O [cytosol] + Maltotriose [periplasm] → ADP(3-) [cytosol] + hydron [cytosol] + Maltotriose [cytosol] + phosphate [cytosol]
   Genes: BAIKNLFN_00926 and BAIKNLFN_00928 and BAIKNLFN_00925 and BAIKNLFN_00924

47. MaltotetraoseMaltotriose transport via diffusion (extracellular to periplasm) irreversible
   Maltotetraose [extracellular space] → Maltotetraose [periplasm]
   Genes: BAIKNLFN_00929

48. Maltotetraose transport via ABC system (periplasm)
   ATP(4-) [cytosol] + H2O [cytosol] + Maltotetraose [periplasm] → ADP(3-) [cytosol] + hydron [cytosol] + Maltotetraose [cytosol] + phosphate [cytosol]
   Genes: BAIKNLFN_00925 and BAIKNLFN_00924 and BAIKNLFN_00926 and BAIKNLFN_00928

49. MaltopentaoseMaltotriose transport via diffusion (extracellular to periplasm) irreversible
   Maltopentaose [extracellular space] → Maltopentaose [periplasm]
   Genes: BAIKNLFN_00929

50. Maltopentaose transport via ABC system (periplasm)
   ATP(4-) [cytosol] + H2O [cytosol] + Maltopentaose [periplasm] → ADP(3-) [cytosol] + hydron [cytosol] + Maltopentaose [cytosol] + phosphate [cytosol]
   Genes: BAIKNLFN_00928 and BAIKNLFN_00924 and BAIKNLFN_00925 and BAIKNLFN_00926

51. Thiosulfate transport via diffusion (extracellular to periplasm)
   Thiosulfate [extracellular space] ⇌ Thiosulfate [periplasm]
   Genes: BAIKNLFN_01757 or BAIKNLFN_02533 or BAIKNLFN_03539 or BAIKNLFN_04479

52. Thiosulfate transport via ABC system (periplasm)
   ATP(4-) [cytosol] + H2O [cytosol] + Thiosulfate [periplasm] → ADP(3-) [cytosol] + hydron [cytosol] + phosphate [cytosol] + Thiosulfate [cytosol]
   Genes: (BAIKNLFN_04755 and BAIKNLFN_04754 and BAIKNLFN_04756 and BAIKNLFN_00791) or (BAIKNLFN_04754 and BAIKNLFN_04757 and BAIKNLFN_04756 and BAIKNLFN_04755)

53. Lipid (cold) A transport via ABC system (periplasm)
   ATP(4-) [cytosol] + H2O [cytosol] + Cold adapted KDO(2)-lipid (A) [cytosol] → ADP(3-) [cytosol] + hydron [cytosol] + Cold adapted KDO(2)-lipid (A) [periplasm] + phosphate [cytosol]
   Genes: BAIKNLFN_02517

54. Cold lipid A transport via ABC system (periplasm to extracellular)
   ATP(4-) [cytosol] + H2O [cytosol] + Cold adapted KDO(2)-lipid (A) [periplasm] → ADP(3-) [cytosol] + hydron [cytosol] + Cold adapted KDO(2)-lipid (A) [extracellular space] + phosphate [cytosol]
   Genes: BAIKNLFN_01285 and BAIKNLFN_01284 and BAIKNLFN_05615 and BAIKNLFN_05617 and BAIKNLFN_05616 and BAIKNLFN_01516 and BAIKNLFN_02173

55. D-methionine transport via diffusion (extracellular to periplasm)
   D-Methionine [extracellular space] ⇌ D-Methionine [periplasm]
   Genes: BAIKNLFN_01757 or BAIKNLFN_02533 or BAIKNLFN_03539 or BAIKNLFN_04479

56. D-methionine transport via ABC system (periplasm)
   ATP(4-) [cytosol] + H2O [cytosol] + D-Methionine [periplasm] → ADP(3-) [cytosol] + hydron [cytosol] + D-Methionine [cytosol] + phosphate [cytosol]
   Genes: BAIKNLFN_01658 and BAIKNLFN_01659 and BAIKNLFN_01657

57. 1,4-alpha-D-glucan transport via diffusion (extracellular to periplasm) irreversible
   1,4-alpha-D-glucan [extracellular space] → 1,4-alpha-D-glucan [periplasm]
   Genes: BAIKNLFN_00929

58. 1,4-alpha-D-glucan transport via ABC system (periplasm)
   1,4-alpha-D-glucan [periplasm] + ATP(4-) [cytosol] + H2O [cytosol] → 1,4-alpha-D-glucan [cytosol] + ADP(3-) [cytosol] + hydron [cytosol] + phosphate [cytosol]
   Genes: BAIKNLFN_00924 and BAIKNLFN_00926 and BAIKNLFN_00928 and BAIKNLFN_00925

59. LalaDgluMdapDala (pentapeptide) transport via diffusion (extracellular to periplasm)
   L-alanine-D-glutamate-meso-2,6-diaminoheptanedioate-D-alanine [extracellular space] ⇌ L-alanine-D-glutamate-meso-2,6-diaminoheptanedioate-D-alanine [periplasm]
   Genes: BAIKNLFN_01757 or BAIKNLFN_02533 or BAIKNLFN_03539 or BAIKNLFN_04479

60. Tetrapeptide (LalaDgluMdapDala) transport via ABC system (periplasm)
   L-alanine-D-glutamate-meso-2,6-diaminoheptanedioate-D-alanine [periplasm] + ATP(4-) [cytosol] + H2O [cytosol] → L-alanine-D-glutamate-meso-2,6-diaminoheptanedioate-D-alanine [cytosol] + ADP(3-) [cytosol] + hydron [cytosol] + phosphate [cytosol]
   Genes: (BAIKNLFN_03115 and BAIKNLFN_03119 and BAIKNLFN_03116 and BAIKNLFN_03117 and BAIKNLFN_03118) or (BAIKNLFN_04426 and BAIKNLFN_04429 and BAIKNLFN_04427 and BAIKNLFN_04428)

61. LalaDgluMdap (tripeptide) transport via diffusion (extracellular to periplasm)
   L-alanine-D-glutamate-meso-2,6-diaminoheptanedioate [extracellular space] ⇌ L-alanine-D-glutamate-meso-2,6-diaminoheptanedioate [periplasm]
   Genes: BAIKNLFN_01757 or BAIKNLFN_02533 or BAIKNLFN_03539 or BAIKNLFN_04479

62. Tripeptide (LalaDgluMdap) transport via ABC system (periplasm)
   L-alanine-D-glutamate-meso-2,6-diaminoheptanedioate [periplasm] + ATP(4-) [cytosol] + H2O [cytosol] → L-alanine-D-glutamate-meso-2,6-diaminoheptanedioate [cytosol] + ADP(3-) [cytosol] + hydron [cytosol] + phosphate [cytosol]
   Genes: (BAIKNLFN_03117 and BAIKNLFN_03119 and BAIKNLFN_03116 and BAIKNLFN_03287 and BAIKNLFN_03118) or (BAIKNLFN_04426 and BAIKNLFN_04429 and BAIKNLFN_04427 and BAIKNLFN_04428) or (BAIKNLFN_03117 and BAIKNLFN_03119 and BAIKNLFN_03118 and BAIKNLFN_03116 and BAIKNLFN_03115)

63. GlcNAc-anhMurNAc transport via diffusion (extracellular to periplasm)
   N-Acetyl-D-glucosamine(anhydrous)N-Acetylmuramic acid [extracellular space] ⇌ N-Acetyl-D-glucosamine(anhydrous)N-Acetylmuramic acid [periplasm]
   Genes: BAIKNLFN_01757 or BAIKNLFN_02533 or BAIKNLFN_03539 or BAIKNLFN_04479

64. Transport (cytoplasm to periplasm)
   Undecaprenyl phosphate-4-amino-4-deoxy-L-arabinose [cytosol] → Undecaprenyl phosphate-4-amino-4-deoxy-L-arabinose [periplasm]
   Genes: BAIKNLFN_04581 and BAIKNLFN_04580

65. 2-Acyl-sn-glycero-3-phosphoethanolamine (n-C12:0) transporter via facilitated diffusion (periplasm)
   2-Acyl-sn-glycero-3-phosphoethanolamine (n-C12:0) [periplasm] → 2-Acyl-sn-glycero-3-phosphoethanolamine (n-C12:0) [cytosol]
   Genes: BAIKNLFN_05212

66. 2-Acyl-sn-glycero-3-phosphatidate (n-C12:0) transporter via facilitated diffusion (periplasm)
   2-dodecanoyl-sn-glycerol 3-phosphate [periplasm] → 2-dodecanoyl-sn-glycerol 3-phosphate [cytosol]
   Genes: BAIKNLFN_05212

67. 2-Acyl-sn-glycero-3-phosphoglycerol (n-C18:0) transporter via facilitated diffusion (periplasm)
   2-Acyl-sn-glycero-3-phosphoglycerol (n-C18:0) [periplasm] → 2-Acyl-sn-glycero-3-phosphoglycerol (n-C18:0) [cytosol]
   Genes: BAIKNLFN_05212

68. 2-Acyl-sn-glycero-3-phosphoglycerol (n-C14:1) transporter via facilitated diffusion (periplasm)
   2-Acyl-sn-glycero-3-phosphoglycerol (n-C14:1) [periplasm] → 2-Acyl-sn-glycero-3-phosphoglycerol (n-C14:1) [cytosol]
   Genes: BAIKNLFN_05212

69. 2-Acyl-sn-glycero-3-phosphoglycerol (n-C16:1) transporter via facilitated diffusion (periplasm)
   2-Acyl-sn-glycero-3-phosphoglycerol (n-C16:1) [periplasm] → 2-Acyl-sn-glycero-3-phosphoglycerol (n-C16:1) [cytosol]
   Genes: BAIKNLFN_05212

70. 2-Acyl-sn-glycero-3-phosphoglycerol (n-C18:1) transporter via facilitated diffusion (periplasm)
   2-Acyl-sn-glycero-3-phosphoglycerol (n-C18:1) [periplasm] → 2-Acyl-sn-glycero-3-phosphoglycerol (n-C18:1) [cytosol]
   Genes: BAIKNLFN_05212

71. Phosphatidylglycerol transport via ABC system (n-C16:1, periplasm)
   ATP(4-) [cytosol] + H2O [cytosol] + Phosphatidylglycerol (dihexadec-9-enoyl, n-C16:1) [cytosol] → ADP(3-) [cytosol] + hydron [cytosol] + Phosphatidylglycerol (dihexadec-9-enoyl, n-C16:1) [periplasm] + phosphate [cytosol]
   Genes: BAIKNLFN_02517

72. Phosphatidylglycerophosphate transport via ABC system (n-C12:0, periplasm)
   ATP(4-) [cytosol] + H2O [cytosol] + Phosphatidylglycerophosphate (didodecanoyl, n-C12:0) [cytosol] → ADP(3-) [cytosol] + hydron [cytosol] + Phosphatidylglycerophosphate (didodecanoyl, n-C12:0) [periplasm] + phosphate [cytosol]
   Genes: BAIKNLFN_02517

73. Phosphatidylglycerophosphate transport via ABC system (n-C16:1, periplasm)
   ATP(4-) [cytosol] + H2O [cytosol] + Phosphatidylglycerophosphate (dihexadec-9-enoyl, n-C16:1) [cytosol] → ADP(3-) [cytosol] + hydron [cytosol] + Phosphatidylglycerophosphate (dihexadec-9-enoyl, n-C16:1) [periplasm] + phosphate [cytosol]
   Genes: BAIKNLFN_02517

74. Phosphatidylglycerophosphate transport via ABC system (n-C18:1, periplasm)
   ATP(4-) [cytosol] + H2O [cytosol] + Phosphatidylglycerophosphate (dioctadec-11-enoyl, n-C18:1) [cytosol] → ADP(3-) [cytosol] + hydron [cytosol] + Phosphatidylglycerophosphate (dioctadec-11-enoyl, n-C18:1) [periplasm] + phosphate [cytosol]
   Genes: BAIKNLFN_02517

75. Phosphatidate transport via ABC system (n-C12:0, periplasm)
   ATP(4-) [cytosol] + H2O [cytosol] + 1,2-didodecanoyl-sn-glycerol 3-phosphate [cytosol] → ADP(3-) [cytosol] + hydron [cytosol] + 1,2-didodecanoyl-sn-glycerol 3-phosphate [periplasm] + phosphate [cytosol]
   Genes: BAIKNLFN_02517

76. Phosphatidate transport via ABC system (n-C18:1, periplasm)
   ATP(4-) [cytosol] + H2O [cytosol] + 1,2-dioctadec-11-enoyl-sn-glycerol 3-phosphate [cytosol] → ADP(3-) [cytosol] + hydron [cytosol] + 1,2-dioctadec-11-enoyl-sn-glycerol 3-phosphate [periplasm] + phosphate [cytosol]
   Genes: BAIKNLFN_02517

77. 2-Acyl-sn-glycero-3-phosphoglycerol (n-C14:0) transporter via facilitated diffusion (periplasm)
   2-Acyl-sn-glycero-3-phosphoglycerol (n-C14:0) [periplasm] → 2-Acyl-sn-glycero-3-phosphoglycerol (n-C14:0) [cytosol]
   Genes: BAIKNLFN_05212

78. 2-Acyl-sn-glycero-3-phosphoglycerol (n-C16:0) transporter via facilitated diffusion (periplasm)
   2-Acyl-sn-glycero-3-phosphoglycerol (n-C16:0) [periplasm] → 2-Acyl-sn-glycero-3-phosphoglycerol (n-C16:0) [cytosol]
   Genes: BAIKNLFN_05212

79. Phosphatidylglycerol transport via ABC system (n-C16:0, periplasm)
   ATP(4-) [cytosol] + H2O [cytosol] + Phosphatidylglycerol (dihexadecanoyl, n-C16:0) [cytosol] → ADP(3-) [cytosol] + hydron [cytosol] + Phosphatidylglycerol (dihexadecanoyl, n-C16:0) [periplasm] + phosphate [cytosol]
   Genes: BAIKNLFN_02517

80. Phosphatidylglycerophosphate transport via ABC system (n-C14:0, periplasm)
   ATP(4-) [cytosol] + H2O [cytosol] + Phosphatidylglycerophosphate (ditetradecanoyl, n-C14:0) [cytosol] → ADP(3-) [cytosol] + hydron [cytosol] + Phosphatidylglycerophosphate (ditetradecanoyl, n-C14:0) [periplasm] + phosphate [cytosol]
   Genes: BAIKNLFN_02517

81. Maltohexaose transport via diffusion (extracellular to periplasm) irreversible
   Maltohexaose [extracellular space] → Maltohexaose [periplasm]
   Genes: BAIKNLFN_00929

82. Maltohexaose transport via ABC system (periplasm)
   ATP(4-) [cytosol] + H2O [cytosol] + Maltohexaose [periplasm] → ADP(3-) [cytosol] + hydron [cytosol] + Maltohexaose [cytosol] + phosphate [cytosol]
   Genes: BAIKNLFN_00926 and BAIKNLFN_00924 and BAIKNLFN_00925 and BAIKNLFN_00928

83. 2,3-diaminopropionate transport via diffusion
   2,3-diaminopropionate [extracellular space] ⇌ 2,3-diaminopropionate [periplasm]
   Genes: BAIKNLFN_01757 or BAIKNLFN_02533 or BAIKNLFN_03539 or BAIKNLFN_04479

84. Murein polymerizing transglycosylase
   2 undecaprenyldiphospho-N-acetyl-(N-acetylglucosaminyl)muramoyl-L-alanyl-D-gamma-glutamyl-meso-2,6-diaminopimeloyl-D-alanyl-D-alanine(4-) [cytosol] → 2 hydron [cytosol] + Two linked disacharide pentapeptide murein units (uncrosslinked, middle of chain) [periplasm] + 2 ditrans,polycis-undecaprenyl diphosphate(3-) [cytosol]
   Genes: (BAIKNLFN_02838 and BAIKNLFN_01548 and BAIKNLFN_05624) or (BAIKNLFN_00177 and BAIKNLFN_02838 and BAIKNLFN_01548) or (BAIKNLFN_04847 and BAIKNLFN_02838 and BAIKNLFN_01548) or (BAIKNLFN_01608 and BAIKNLFN_02838 and BAIKNLFN_01548)

85. Murein polymerizing transglycosylase 2 (three linked units)
   Two linked disacharide pentapeptide murein units (uncrosslinked, middle of chain) [periplasm] + undecaprenyldiphospho-N-acetyl-(N-acetylglucosaminyl)muramoyl-L-alanyl-D-gamma-glutamyl-meso-2,6-diaminopimeloyl-D-alanyl-D-alanine(4-) [cytosol] → hydron [cytosol] + Three linked disacharide pentapeptide murein units (uncrosslinked, middle of chain) [periplasm] + ditrans,polycis-undecaprenyl diphosphate(3-) [cytosol]
   Genes: (BAIKNLFN_01608 and BAIKNLFN_02838 and BAIKNLFN_01548) or (BAIKNLFN_02838 and BAIKNLFN_01548 and BAIKNLFN_05624) or (BAIKNLFN_00177 and BAIKNLFN_02838 and BAIKNLFN_01548) or (BAIKNLFN_04847 and BAIKNLFN_02838 and BAIKNLFN_01548)

86. glucose transport via diffusion (extracellular to periplasm)
   D-glucopyranose [extracellular space] ⇌ D-glucopyranose [periplasm]
   Genes: BAIKNLFN_01757 or BAIKNLFN_02533 or BAIKNLFN_03539 or BAIKNLFN_04479

87. Core oligosaccharide lipid A transport via ABC system (periplasm)
   ATP(4-) [cytosol] + Core oligosaccharide lipid A [cytosol] + H2O [cytosol] → ADP(3-) [cytosol] + Core oligosaccharide lipid A [periplasm] + hydron [cytosol] + phosphate [cytosol]
   Genes: BAIKNLFN_02517

88. Core oligosaccharide lipid A transport via ABC system (periplasm to extracellular)
   ATP(4-) [cytosol] + Core oligosaccharide lipid A [periplasm] + H2O [cytosol] → ADP(3-) [cytosol] + Core oligosaccharide lipid A [extracellular space] + hydron [cytosol] + phosphate [cytosol]
   Genes: BAIKNLFN_02173 and BAIKNLFN_05616 and BAIKNLFN_01285 and BAIKNLFN_05617 and BAIKNLFN_05615 and BAIKNLFN_01516 and BAIKNLFN_01284

89. Phosphatidylethanolamine transport via ABC system (n-C14:1, periplasm)
   ATP(4-) [cytosol] + H2O [cytosol] + Phosphatidylethanolamine (ditetradec-7-enoyl, n-C14:1) [cytosol] → ADP(3-) [cytosol] + hydron [cytosol] + Phosphatidylethanolamine (ditetradec-7-enoyl, n-C14:1) [periplasm] + phosphate [cytosol]
   Genes: BAIKNLFN_02517

90. Phosphatidylethanolamine transport via ABC system (n-C16:1, periplasm)
   ATP(4-) [cytosol] + H2O [cytosol] + Phosphatidylethanolamine (dihexadec-9enoyl, n-C16:1) [cytosol] → ADP(3-) [cytosol] + hydron [cytosol] + Phosphatidylethanolamine (dihexadec-9enoyl, n-C16:1) [periplasm] + phosphate [cytosol]
   Genes: BAIKNLFN_02517

91. Phosphatidylglycerol transport via ABC system (n-C14:0, periplasm)
   ATP(4-) [cytosol] + H2O [cytosol] + Phosphatidylglycerol (ditetradecanoyl, n-C14:0) [cytosol] → ADP(3-) [cytosol] + hydron [cytosol] + Phosphatidylglycerol (ditetradecanoyl, n-C14:0) [periplasm] + phosphate [cytosol]
   Genes: BAIKNLFN_02517

92. Phosphatidylglycerol transport via ABC system (n-C14:1, periplasm)
   ATP(4-) [cytosol] + H2O [cytosol] + Phosphatidylglycerol (ditetradec-7-enoyl, n-C14:1) [cytosol] → ADP(3-) [cytosol] + hydron [cytosol] + Phosphatidylglycerol (ditetradec-7-enoyl, n-C14:1) [periplasm] + phosphate [cytosol]
   Genes: BAIKNLFN_02517

93. Phosphatidylglycerol transport via ABC system (n-C18:0, periplasm)
   ATP(4-) [cytosol] + H2O [cytosol] + Phosphatidylglycerol (dioctadecanoyl, n-C18:0) [cytosol] → ADP(3-) [cytosol] + hydron [cytosol] + Phosphatidylglycerol (dioctadecanoyl, n-C18:0) [periplasm] + phosphate [cytosol]
   Genes: BAIKNLFN_02517

94. Phosphatidylglycerol transport via ABC system (n-C18:1, periplasm)
   ATP(4-) [cytosol] + H2O [cytosol] + Phosphatidylglycerol (dioctadec-11-enoyl, n-C18:1) [cytosol] → ADP(3-) [cytosol] + hydron [cytosol] + Phosphatidylglycerol (dioctadec-11-enoyl, n-C18:1) [periplasm] + phosphate [cytosol]
   Genes: BAIKNLFN_02517

95. Phosphatidylglycerophosphate transport via ABC system (n-C14:1, periplasm)
   ATP(4-) [cytosol] + H2O [cytosol] + Phosphatidylglycerophosphate (ditetradec-7-enoyl, n-C14:1) [cytosol] → ADP(3-) [cytosol] + hydron [cytosol] + Phosphatidylglycerophosphate (ditetradec-7-enoyl, n-C14:1) [periplasm] + phosphate [cytosol]
   Genes: BAIKNLFN_02517

96. Phosphatidylglycerophosphate transport via ABC system (n-C16:0, periplasm)
   ATP(4-) [cytosol] + H2O [cytosol] + Phosphatidylglycerophosphate (dihexadecanoyl, n-C16:0) [cytosol] → ADP(3-) [cytosol] + hydron [cytosol] + Phosphatidylglycerophosphate (dihexadecanoyl, n-C16:0) [periplasm] + phosphate [cytosol]
   Genes: BAIKNLFN_02517

97. Phosphatidylglycerophosphate transport via ABC system (n-C18:0, periplasm)
   ATP(4-) [cytosol] + H2O [cytosol] + Phosphatidylglycerophosphate (dioctadecanoyl, n-C18:0) [cytosol] → ADP(3-) [cytosol] + hydron [cytosol] + Phosphatidylglycerophosphate (dioctadecanoyl, n-C18:0) [periplasm] + phosphate [cytosol]
   Genes: BAIKNLFN_02517

98. Phosphatidylglycerol transport via ABC system (n-C12:0, periplasm)
   ATP(4-) [cytosol] + H2O [cytosol] + Phosphatidylglycerol (didodecanoyl, n-C12:0) [cytosol] → ADP(3-) [cytosol] + hydron [cytosol] + Phosphatidylglycerol (didodecanoyl, n-C12:0) [periplasm] + phosphate [cytosol]
   Genes: BAIKNLFN_02517

99. Phosphatidylethanolamine transport via ABC system (n-C14:0, periplasm)
   ATP(4-) [cytosol] + H2O [cytosol] + Phosphatidylethanolamine (ditetradecanoyl, n-C14:0) [cytosol] → ADP(3-) [cytosol] + hydron [cytosol] + Phosphatidylethanolamine (ditetradecanoyl, n-C14:0) [periplasm] + phosphate [cytosol]
   Genes: BAIKNLFN_02517

100. 2-Acyl-sn-glycero-3-phosphoethanolamine (n-C14:1) transporter via facilitated diffusion (periplasm)
   2-Acyl-sn-glycero-3-phosphoethanolamine (n-C14:1) [periplasm] → 2-Acyl-sn-glycero-3-phosphoethanolamine (n-C14:1) [cytosol]
   Genes: BAIKNLFN_05212

101. 2-Acyl-sn-glycero-3-phosphoethanolamine (n-C16:1) transporter via facilitated diffusion (periplasm)
   2-Acyl-sn-glycero-3-phosphoethanolamine (n-C16:1) [periplasm] → 2-Acyl-sn-glycero-3-phosphoethanolamine (n-C16:1) [cytosol]
   Genes: BAIKNLFN_05212

102. 2-Acyl-sn-glycero-3-phosphatidate (n-C16:1) transporter via facilitated diffusion (periplasm)
   2-hexadec-9-enoyl-sn-glycerol 3-phosphate [periplasm] → 2-hexadec-9-enoyl-sn-glycerol 3-phosphate [cytosol]
   Genes: BAIKNLFN_05212

103. 2-Acyl-sn-glycero-3-phosphatidate (n-C18:1) transporter via facilitated diffusion (periplasm)
   2-octadec-11-enoyl-sn-glycerol 3-phosphate [periplasm] → 2-octadec-11-enoyl-sn-glycerol 3-phosphate [cytosol]
   Genes: BAIKNLFN_05212

104. 2-Acyl-sn-glycero-3-phosphoglycerol (n-C12:0) transporter via facilitated diffusion (periplasm)
   2-Acyl-sn-glycero-3-phosphoglycerol (n-C12:0) [periplasm] → 2-Acyl-sn-glycero-3-phosphoglycerol (n-C12:0) [cytosol]
   Genes: BAIKNLFN_05212

105. Phosphatidate transport via ABC system (n-C14:1, periplasm)
   ATP(4-) [cytosol] + H2O [cytosol] + 1,2-ditetradec-7-enoyl-sn-glycerol 3-phosphate [cytosol] → ADP(3-) [cytosol] + hydron [cytosol] + 1,2-ditetradec-7-enoyl-sn-glycerol 3-phosphate [periplasm] + phosphate [cytosol]
   Genes: BAIKNLFN_02517

106. Phosphatidate transport via ABC system (n-C16:1, periplasm)
   ATP(4-) [cytosol] + H2O [cytosol] + 1,2-dihexadec-9-enoyl-sn-glycerol 3-phosphate [cytosol] → ADP(3-) [cytosol] + hydron [cytosol] + 1,2-dihexadec-9-enoyl-sn-glycerol 3-phosphate [periplasm] + phosphate [cytosol]
   Genes: BAIKNLFN_02517

107. Phosphatidate transport via ABC system (n-C18:0, periplasm)
   ATP(4-) [cytosol] + H2O [cytosol] + 1,2-dioctadecanoyl-sn-glycerol 3-phosphate [cytosol] → ADP(3-) [cytosol] + hydron [cytosol] + 1,2-dioctadecanoyl-sn-glycerol 3-phosphate [periplasm] + phosphate [cytosol]
   Genes: BAIKNLFN_02517

108. Phosphatidylethanolamine transport via ABC system (n-C12:0, periplasm)
   ATP(4-) [cytosol] + H2O [cytosol] + Phosphatidylethanolamine (didodecanoyl, n-C12:0) [cytosol] → ADP(3-) [cytosol] + hydron [cytosol] + Phosphatidylethanolamine (didodecanoyl, n-C12:0) [periplasm] + phosphate [cytosol]
   Genes: BAIKNLFN_02517

109. DsbA protein reoxidation reaction (aerobic)
   Periplasmic protein disulfide isomerase I (reduced) [periplasm] + ubiquinone-8 [cytosol] → Periplasmic protein disulfide isomerase I (oxidized) [periplasm] + ubiquinol-8 [cytosol]
   Genes: BAIKNLFN_03053 and BAIKNLFN_00681

110. Thiol:disulfide reductase (DsbC)
   Protein disulfide isomerase II (oxidized) [periplasm] + Fused thiol:disulfide interchange protein (reduced) [cytosol] → Protein disulfide isomerase II (reduced) [periplasm] + Fused thiol:disulfide interchange protein (oxidized) [cytosol]
   Genes: BAIKNLFN_05290 and BAIKNLFN_01153

111. 2-Acyl-sn-glycero-3-phosphoethanolamine (n-C18:1) transporter via facilitated diffusion (periplasm)
   2-Acyl-sn-glycero-3-phosphoethanolamine (n-C18:1) [periplasm] → 2-Acyl-sn-glycero-3-phosphoethanolamine (n-C18:1) [cytosol]
   Genes: BAIKNLFN_05212

112. 2-Acyl-sn-glycero-3-phosphatidate (n-C14:0) transporter via facilitated diffusion (periplasm)
   2-tetradecanoyl-sn-glycerol 3-phosphate [periplasm] → 2-tetradecanoyl-sn-glycerol 3-phosphate [cytosol]
   Genes: BAIKNLFN_05212

113. 2-Acyl-sn-glycero-3-phosphatidate (n-C16:0) transporter via facilitated diffusion (periplasm)
   2-hexadecanoyl-sn-glycerol 3-phosphate [periplasm] → 2-hexadecanoyl-sn-glycerol 3-phosphate [cytosol]
   Genes: BAIKNLFN_05212

114. 2-Acyl-sn-glycero-3-phosphatidate (n-C18:0) transporter via facilitated diffusion (periplasm)
   2-octadecanoyl-sn-glycerol 3-phosphate [periplasm] → 2-octadecanoyl-sn-glycerol 3-phosphate [cytosol]
   Genes: BAIKNLFN_05212

115. 2-Acyl-sn-glycero-3-phosphatidate (n-C14:1) transporter via facilitated diffusion (periplasm)
   2-tetradec-7-enoyl-sn-glycerol 3-phosphate [periplasm] → 2-tetradec-7-enoyl-sn-glycerol 3-phosphate [cytosol]
   Genes: BAIKNLFN_05212

116. Phosphatidylethanolamine transport via ABC system (n-C18:1, periplasm)
   ATP(4-) [cytosol] + H2O [cytosol] + Phosphatidylethanolamine (dioctadec-11-enoyl, n-C18:1) [cytosol] → ADP(3-) [cytosol] + hydron [cytosol] + Phosphatidylethanolamine (dioctadec-11-enoyl, n-C18:1) [periplasm] + phosphate [cytosol]
   Genes: BAIKNLFN_02517

117. Thiol:disulfide reductase (DsbG)
   Fused thiol:disulfide interchange protein (reduced) [cytosol] + Periplasmic disulfide isomerase/thiol-disulphide oxidase (oxidized) [periplasm] → Fused thiol:disulfide interchange protein (oxidized) [cytosol] + Periplasmic disulfide isomerase/thiol-disulphide oxidase (reduced) [periplasm]
   Genes: BAIKNLFN_02137 and BAIKNLFN_01153

118. Arabinose modified core oligosaccharide lipid A transport via ABC system (periplasm to extracellular)
   4-Amino-4-deoxy-L-arabinose modified core oligosaccharide lipid A [periplasm] + ATP(4-) [cytosol] + H2O [cytosol] → 4-Amino-4-deoxy-L-arabinose modified core oligosaccharide lipid A [extracellular space] + ADP(3-) [cytosol] + hydron [cytosol] + phosphate [cytosol]
   Genes: BAIKNLFN_01285 and BAIKNLFN_01284 and BAIKNLFN_05615 and BAIKNLFN_05617 and BAIKNLFN_05616 and BAIKNLFN_01516 and BAIKNLFN_02173

119. Enterobacterial common antigen (x4) core oligosaccharide lipid A transport via ABC system (periplasm to extracellular)
   ATP(4-) [cytosol] + (enterobacterial common antigen)x4 core oligosaccharide lipid A [periplasm] + H2O [cytosol] → ADP(3-) [cytosol] + (enterobacterial common antigen)x4 core oligosaccharide lipid A [extracellular space] + hydron [cytosol] + phosphate [cytosol]
   Genes: BAIKNLFN_01285 and BAIKNLFN_01284 and BAIKNLFN_05615 and BAIKNLFN_05617 and BAIKNLFN_05616 and BAIKNLFN_01516 and BAIKNLFN_02173

120. Core oligosaccharide lipid A diphosphate transport via ABC system (periplasm to extracellular)
   ATP(4-) [cytosol] + Core oligosaccharide lipid A diphosphate [periplasm] + H2O [cytosol] → ADP(3-) [cytosol] + Core oligosaccharide lipid A diphosphate [extracellular space] + hydron [cytosol] + phosphate [cytosol]
   Genes: BAIKNLFN_01285 and BAIKNLFN_01284 and BAIKNLFN_05615 and BAIKNLFN_05617 and BAIKNLFN_05616 and BAIKNLFN_01516 and BAIKNLFN_02173

121. 23dhbsz3 Fe III transport via ABC system periplasm
   ATP(4-) [cytosol] + 2-3-dihydroxybenzoylserine trimer-Fe-III [periplasm] + H2O [cytosol] → ADP(3-) [cytosol] + 2-3-dihydroxybenzoylserine trimer-Fe-III [cytosol] + hydron [cytosol] + phosphate [cytosol]
   Genes: BAIKNLFN_02120 and BAIKNLFN_02121 and BAIKNLFN_02122 and BAIKNLFN_02124

122. FAD transporter, periplasm
   FAD [cytosol] → FAD [periplasm]
   Genes: BAIKNLFN_04212

123. FAD transport, outer membrane
   FAD [periplasm] ⇌ FAD [extracellular space]
   Genes: BAIKNLFN_01757 or BAIKNLFN_04479 or BAIKNLFN_03539 or BAIKNLFN_02533

124. 1-O-methyl-Beta-D-glucuronate via diffusion (extracellular)
   1-O-methyl-Beta-D-glucuronate [extracellular space] ⇌ 1-O-methyl-Beta-D-glucuronate [periplasm]
   Genes: BAIKNLFN_03539 or BAIKNLFN_01757 or BAIKNLFN_04479 or BAIKNLFN_02533

125. FMN transporter, periplasm
   FMN [cytosol] → FMN [periplasm]
   Genes: BAIKNLFN_04212

126. FMN transport, outer membrane
   FMN [periplasm] ⇌ FMN [extracellular space]
   Genes: BAIKNLFN_02533 or BAIKNLFN_01757 or BAIKNLFN_04479 or BAIKNLFN_03539

127. manganese transport in via permease (no H+)
   manganese(2+) [cytosol] → manganese(2+) [periplasm]
   Genes: BAIKNLFN_03916

128. O16 antigen (x4) core oligosaccharide lipid A transport via ABC system (periplasm to extracellular)
   ATP(4-) [cytosol] + H2O [cytosol] + (O16 antigen)x4 core oligosaccharide lipid A [periplasm] → ADP(3-) [cytosol] + hydron [cytosol] + (O16 antigen)x4 core oligosaccharide lipid A [extracellular space] + phosphate [cytosol]
   Genes: BAIKNLFN_01285 and BAIKNLFN_01284 and BAIKNLFN_05615 and BAIKNLFN_05617 and BAIKNLFN_05616 and BAIKNLFN_01516 and BAIKNLFN_02173

129. Phosphoethanolamine lipid A transport via ABC system (periplasm to extracellular)
   ATP(4-) [cytosol] + Phosphoethanolamine KDO(2)-lipid (A) [periplasm] + H2O [cytosol] → ADP(3-) [cytosol] + Phosphoethanolamine KDO(2)-lipid (A) [extracellular space] + hydron [cytosol] + phosphate [cytosol]
   Genes: BAIKNLFN_01285 and BAIKNLFN_01284 and BAIKNLFN_05615 and BAIKNLFN_05617 and BAIKNLFN_05616 and BAIKNLFN_01516 and BAIKNLFN_02173

130. O16 antigen (flippase, cytoplasm to periplasm)
   O16 antigen undecaprenyl diphosphate [cytosol] → O16 antigen undecaprenyl diphosphate [periplasm]
   Genes: GAP

131. Transport of poly-?-1,6-N-acetyl-D-glucosamine (poly-?-1,6-N-acetyl-D-glucosamine synthase)
   Poly-?-1,6-N-acetyl-D-glucosamine [cytosol] → Poly-?-1,6-N-acetyl-D-glucosamine [periplasm]
   Genes: GAP

132. Phosphoethanolamine lipid IVa transport via vector periplasm to extracellular
   1' Phosphoethanolamin lipidIVa [periplasm] → Periplasmic lipid A binding protein [periplasm] + 1' Phosphoethanolamin lipidIVa [extracellular space]
   Genes: BAIKNLFN_03508

Genes: BAIKNLFN_01757, BAIKNLFN_02533, BAIKNLFN_03539, BAIKNLFN_04479, BAIKNLFN_04755, BAIKNLFN_04754, BAIKNLFN_04756, BAIKNLFN_00791, BAIKNLFN_04757, BAIKNLFN_04468, BAIKNLFN_04465, BAIKNLFN_04467, BAIKNLFN_04469, BAIKNLFN_04466, BAIKNLFN_03454, BAIKNLFN_03453, BAIKNLFN_03455, BAIKNLFN_03456, BAIKNLFN_03096, BAIKNLFN_03099, BAIKNLFN_03098, BAIKNLFN_03097, BAIKNLFN_04738, BAIKNLFN_01611, BAIKNLFN_01612, BAIKNLFN_01610, BAIKNLFN_02121, BAIKNLFN_02124, BAIKNLFN_02122, BAIKNLFN_02120, BAIKNLFN_01215, BAIKNLFN_01213, BAIKNLFN_04748, BAIKNLFN_04749, BAIKNLFN_01214, BAIKNLFN_01309, BAIKNLFN_01310, BAIKNLFN_01311, BAIKNLFN_01312, BAIKNLFN_02870, BAIKNLFN_03127, BAIKNLFN_05421, BAIKNLFN_05422, BAIKNLFN_01313, BAIKNLFN_02115, BAIKNLFN_00929, BAIKNLFN_02517, BAIKNLFN_01037, BAIKNLFN_01038, BAIKNLFN_01039, BAIKNLFN_01040, BAIKNLFN_03117, BAIKNLFN_03119, BAIKNLFN_03116, BAIKNLFN_03287, BAIKNLFN_03118, BAIKNLFN_04426, BAIKNLFN_04429, BAIKNLFN_04427, BAIKNLFN_04428, BAIKNLFN_03115, BAIKNLFN_01924, BAIKNLFN_00926, BAIKNLFN_00924, BAIKNLFN_00925, BAIKNLFN_00928, BAIKNLFN_01658, BAIKNLFN_01659, BAIKNLFN_01657, BAIKNLFN_01609, BAIKNLFN_04750, BAIKNLFN_04761, BAIKNLFN_04581, BAIKNLFN_04580, BAIKNLFN_05212, BAIKNLFN_02407, BAIKNLFN_04403, BAIKNLFN_02838, BAIKNLFN_01548, BAIKNLFN_05624, BAIKNLFN_00177, BAIKNLFN_04847, BAIKNLFN_01608, BAIKNLFN_03053, BAIKNLFN_00681, BAIKNLFN_05290, BAIKNLFN_01153, BAIKNLFN_02137, BAIKNLFN_01285, BAIKNLFN_01284, BAIKNLFN_05615, BAIKNLFN_05617, BAIKNLFN_05616, BAIKNLFN_01516, BAIKNLFN_02173, BAIKNLFN_01953, BAIKNLFN_05447, BAIKNLFN_01952, BAIKNLFN_04793, BAIKNLFN_04212, BAIKNLFN_05577, BAIKNLFN_03659, BAIKNLFN_03916, GAP, BAIKNLFN_03508

Subsystem: Transport